Aminobenzoate degradation in an organism or community that the file does not name
Subsystem of 1496.5909.PATRIC.KEGGprot.bhi (csbl/cdifficile_diet_interactions), a genome-scale metabolic model of an organism or community that the file does not name. It holds 4 reactions and 7 genes.
The model file names no subsystems; reactions are grouped by the subsystem or pathway that their identifiers have in BiGG, VMH, KEGG or MetaCyc, so a group may be only a fragment of its pathway.
The model names genes by KEGG entries, such as din:Selin_2041. These are probably homologs, not this organism's own genes.

1. 4-Hydroxybenzoate Carboxy-Lyase (Phenol-Forming), EC 4.1.1.61
   4-Hydroxybenzoate + H+ → Phenol + CO2  (cytosol)
   Genes: din:Selin_2041

2. Acylamide aminohydrolase, EC 3.5.1.4
   Benzamide + H2O → NH3 + Benzoate  (cytosol)
   Genes: lagg:B0E33_10030 or fbt:D770_25305

3. Nitrile aminohydrolase, EC 3.5.5.1
   Cyanobenzene + 2 H2O ⇌ NH3 + Benzoate  (cytosol)
   Genes: cdc:CD196_2686 or lrs:PX52LOC_04805

4. 3-hydroxy-5-oxohexanoyl-CoA:acetate CoA-transferase, EC 2.8.3.-, 2.8.3.8
   3-Hydroxy-5-oxohexanoate + Acetyl-CoA ⇌ 3-Hydroxy-5-oxohexanoyl-CoA + Acetate  (cytosol)
   Genes: cdc:CD196_2518 or cdc:CD196_2519